TRANSPORT, MITOCHONDRIAL in an organism or community that the file does not name (part 1 of 2)
Subsystem of reduced_model_S15 (LewisLabUCSD/iCHO3K), a genome-scale metabolic model of an organism or community that the file does not name. It holds 324 reactions and 70 genes.

1. 11-deoxycorticosterone intracellular transport (11DOCRTSTRNtm)
   11-deoxycorticosterone [cytosol] <=> 11-deoxycorticosterone [mitochondrion]

2. transport of 3aib D into mitochondria (3AIB_Dtm)
   d-3-amino-isobutanoate [cytosol] <=> d-3-amino-isobutanoate [mitochondrion]

3. 3-methyl-2-oxobutanoate mitochondrial transport via proton symport (3MOBt2im)
   H+ [cytosol] + 3-methyl-2-oxobutanoate [cytosol] <=> H+ [mitochondrion] + 3-methyl-2-oxobutanoate [mitochondrion]

4. 3-Methyl-2-oxopentanoate mitochondrial transport via proton symport (3MOPt2im)
   H+ [cytosol] + (s)-3-methyl-2-oxopentanoate [cytosol] <=> H+ [mitochondrion] + (s)-3-methyl-2-oxopentanoate [mitochondrion]

5. 4-methyl-2-oxopentanoate mitochondrial transport via proton symport (4MOPt2im)
   H+ [cytosol] + 4-methyl-2-oxopentanoate [cytosol] <=> H+ [mitochondrion] + 4-methyl-2-oxopentanoate [mitochondrion]

6. 4-methylpentanal transport (mitochondria) (4MPTNLtm)
   4-methylpentanal [cytosol] <=> 4-methylpentanal [mitochondrion]

7. Transport of 5, 8, 11, 14, 17-Eicosapentenoic Acid, Mitochondrial (5EIPENCtm)
   H+ [cytosol] + 5,8,11,14,17-eicosapentenoic acid [mitochondrion] => H+ [mitochondrion] + 5,8,11,14,17-eicosapentenoic acid [cytosol]
   Genes: Ucp1

8. Acetoacetate mitochondrial transport via H+ symport (ACACt2m)
   H+ [cytosol] + acetoacetate [cytosol] <=> H+ [mitochondrion] + acetoacetate [mitochondrion]
   Genes: Slc16a1

9. acetaldehyde mitochondrial diffusion (ACALDtm)
   acetaldehyde [mitochondrion] <=> acetaldehyde [cytosol]

10. acetone mitochondrial transport via proton symport (ACETONEt2m)
   H+ [cytosol] + Acetone [cytosol] <=> H+ [mitochondrion] + Acetone [mitochondrion]
   Genes: Slc16a1

11. O-acetylcarnintine transport into mitochondria via diffusion (ACRNtm)
   o acetylcarnitine c9h17no4 [cytosol] => o acetylcarnitine c9h17no4 [mitochondrion]
   Genes: Slc25a20

12. Mitochondrial Carrier (Mc) Tcdb:2.A.29.8.3 (r2433)
   o acetylcarnitine c9h17no4 [cytosol] + l-carnitine [mitochondrion] <=> o acetylcarnitine c9h17no4 [mitochondrion] + l-carnitine [cytosol]
   Genes: Slc25a20

13. HMR 2603 (HMR_2603)
   l-carnitine [cytosol] + Lauroylcarnitine [mitochondrion] <=> l-carnitine [mitochondrion] + Lauroylcarnitine [cytosol]
   Genes: Slc25a20

14. L-carnitine transport out of mitochondria via diffusion (CRNtim)
   l-carnitine [mitochondrion] => l-carnitine [cytosol]
   Genes: Slc25a20

15. HMR_2606
   l-carnitine [cytosol] + tridecanoylcarnitine [mitochondrion] <=> l-carnitine [mitochondrion] + tridecanoylcarnitine [cytosol]
   Genes: Slc25a20

16. Carnitine O-Acetyltransferase (HMR_2604)
   CoA + Lauroylcarnitine <=> l-carnitine + dodecanoyl-coa (n-c12:0coa)  (mitochondrion)
   Genes: Crat or Cpt2

17. Carnitine O-Acetyltransferase (HMR_2607)
   CoA + tridecanoylcarnitine <=> l-carnitine + tridecanoyl coenzyme a  (mitochondrion)
   Genes: Crat or Cpt2

18. HMR 2609 (HMR_2609)
   l-carnitine [cytosol] + tetradecanoylcarnitine [mitochondrion] <=> l-carnitine [mitochondrion] + tetradecanoylcarnitine [cytosol]
   Genes: Slc25a20

19. Carnitine O-Acetyltransferase (HMR_2613)
   2 H+ + l-carnitine + 9e-tetradecenoyl coenzyme a <=> CoA + tetradecanoylcarnitine  (mitochondrion)
   Genes: Crat or Cpt2

20. HMR_2616
   l-carnitine [cytosol] + tetradecenoylcarnitine(7) [mitochondrion] <=> l-carnitine [mitochondrion] + tetradecenoylcarnitine(7) [cytosol]
   Genes: Slc25a20

21. Carnitine O-Acetyltransferase (HMR_2618)
   l-carnitine + cis-7-tetradecenoyl-CoA <=> CoA + tetradecenoylcarnitine(7)  (mitochondrion)
   Genes: Crat or Cpt2

22. HMR 2621 (HMR_2621)
   l-carnitine [cytosol] + tetradecenoylcarnitine(9) [mitochondrion] <=> l-carnitine [mitochondrion] + tetradecenoylcarnitine(9) [cytosol]
   Genes: Slc25a20

23. Carnitine O-Acetyltransferase (HMR_2622)
   l-carnitine + (5Z)-tetradecenoyl-CoA(4-) <=> CoA + tetradecenoylcarnitine(9)  (mitochondrion)
   Genes: Crat or Cpt2

24. HMR 2624 (HMR_2624)
   l-carnitine [cytosol] + pendtadenoyl carnitine [mitochondrion] <=> l-carnitine [mitochondrion] + pendtadenoyl carnitine [cytosol]
   Genes: Slc25a20

25. HMR 2634 (HMR_2634)
   l-carnitine [cytosol] + trans-hexadec-2-enoyl carnitine [mitochondrion] <=> l-carnitine [mitochondrion] + trans-hexadec-2-enoyl carnitine [cytosol]
   Genes: Slc25a20

26. Carnitine O-Acetyltransferase (HMR_2635)
   l-carnitine + 7z-hexadecenoyl coenzyme a <=> CoA + trans-hexadec-2-enoyl carnitine  (mitochondrion)
   Genes: Crat or Cpt2

27. HMR 2644 (HMR_2644)
   l-carnitine [cytosol] + heptadecanoyl carnitine [mitochondrion] <=> l-carnitine [mitochondrion] + heptadecanoyl carnitine [cytosol]
   Genes: Slc25a20

28. HMR_2655
   l-carnitine [cytosol] + stearoylcarnitine [mitochondrion] <=> l-carnitine [mitochondrion] + stearoylcarnitine [cytosol]
   Genes: Slc25a20

29. Carnitine O-Acetyltransferase (HMR_2659)
   l-carnitine + 13z-octadecenoyl coenzyme a <=> CoA + octadecenoyl carnitine  (mitochondrion)
   Genes: Crat or Cpt2

30. Mitochondrial Carrier (Mc) Tcdb:2.A.29.8.3 (r2436)
   l-carnitine [mitochondrion] + octadecenoyl carnitine [cytosol] <=> l-carnitine [cytosol] + octadecenoyl carnitine [mitochondrion]
   Genes: Slc25a20

31. HMR 2661 (HMR_2661)
   l-carnitine [cytosol] + Vaccenyl carnitine [mitochondrion] <=> l-carnitine [mitochondrion] + Vaccenyl carnitine [cytosol]
   Genes: Slc25a20

32. Carnitine O-Acetyltransferase (HMR_2662)
   CoA + Vaccenyl carnitine <=> l-carnitine + cis-vaccenoyl CoA  (mitochondrion)
   Genes: Crat or Cpt2

33. HMR 2667 (HMR_2667)
   l-carnitine [mitochondrion] + elaidic carnitine [cytosol] <=> l-carnitine [cytosol] + elaidic carnitine [mitochondrion]
   Genes: Slc25a20

34. HMR 2670 (HMR_2670)
   l-carnitine [cytosol] + octadecenoylcarnitine(11) [mitochondrion] <=> l-carnitine [mitochondrion] + octadecenoylcarnitine(11) [cytosol]
   Genes: Slc25a20

35. Carnitine O-Acetyltransferase (HMR_2668)
   l-carnitine + 9e-octadecenoic acid <=> CoA + elaidic carnitine  (mitochondrion)
   Genes: Crat or Cpt2

36. Carnitine O-Acetyltransferase (HMR_2671)
   l-carnitine + (7Z)-octadecenoyl-CoA <=> CoA + octadecenoylcarnitine(11)  (mitochondrion)
   Genes: Crat or Cpt2

37. HMR 2673 (HMR_2673)
   l-carnitine [mitochondrion] + linoelaidyl carnitine [cytosol] <=> l-carnitine [cytosol] + linoelaidyl carnitine [mitochondrion]
   Genes: Slc25a20

38. HMR 2676 (HMR_2676)
   l-carnitine [cytosol] + nonadecanoylcarnitine [mitochondrion] <=> l-carnitine [mitochondrion] + nonadecanoylcarnitine [cytosol]
   Genes: Slc25a20

39. Carnitine O-Acetyltransferase (HMR_2677)
   CoA + nonadecanoylcarnitine <=> l-carnitine + nonadecanoyl coenzyme a  (mitochondrion)
   Genes: Crat or Cpt2

40. HMR 2679 (HMR_2679)
   l-carnitine [cytosol] + arachidyl carnitine [mitochondrion] <=> l-carnitine [mitochondrion] + arachidyl carnitine [cytosol]
   Genes: Slc25a20

41. HMR 2682 (HMR_2682)
   l-carnitine [cytosol] + eicosenoylcarnitine(7) [mitochondrion] <=> l-carnitine [mitochondrion] + eicosenoylcarnitine(7) [cytosol]
   Genes: Slc25a20

42. Carnitine O-Acetyltransferase (HMR_2683)
   l-carnitine + 13z-eicosenoyl coenzyme a <=> CoA + eicosenoylcarnitine(7)  (mitochondrion)
   Genes: Crat or Cpt2

43. HMR 2685 (HMR_2685)
   l-carnitine [cytosol] + eicosenoylcarnitine(9) [mitochondrion] <=> l-carnitine [mitochondrion] + eicosenoylcarnitine(9) [cytosol]
   Genes: Slc25a20

44. Carnitine O-Acetyltransferase (HMR_2686)
   l-carnitine + 11z-eicosenoyl coenzyme a <=> CoA + eicosenoylcarnitine(9)  (mitochondrion)
   Genes: Crat or Cpt2

45. HMR 2688 (HMR_2688)
   l-carnitine [cytosol] + eicosenoylcarnitine(11) [mitochondrion] <=> l-carnitine [mitochondrion] + eicosenoylcarnitine(11) [cytosol]
   Genes: Slc25a20

46. Carnitine O-Acetyltransferase (HMR_2689)
   l-carnitine + 9z-eicosenoyl coenzyme a <=> CoA + eicosenoylcarnitine(11)  (mitochondrion)
   Genes: Crat or Cpt2

47. HMR 2691 (HMR_2691)
   l-carnitine [mitochondrion] + 8z,11z-eicosadienoylcarnitine [cytosol] <=> l-carnitine [cytosol] + 8z,11z-eicosadienoylcarnitine [mitochondrion]
   Genes: Slc25a20

48. Carnitine O-Acetyltransferase (HMR_2692)
   l-carnitine + 8z,11z-eicosadienoyl coenzyme a <=> CoA + 8z,11z-eicosadienoylcarnitine  (mitochondrion)
   Genes: Crat or Cpt2

49. HMR 2695 (HMR_2695)
   l-carnitine [mitochondrion] + 5z,8z,11z-eicosatrienoylcarnitine [cytosol] <=> l-carnitine [cytosol] + 5z,8z,11z-eicosatrienoylcarnitine [mitochondrion]
   Genes: Slc25a20

50. Carnitine O-Acetyltransferase (HMR_2697)
   l-carnitine + 5z,8z,11z-eicosatrienoyl coenzyme a <=> CoA + 5z,8z,11z-eicosatrienoylcarnitine  (mitochondrion)
   Genes: Crat or Cpt2

51. HMR 2700 (HMR_2700)
   l-carnitine [cytosol] + heneicosanoylcarnitine [mitochondrion] <=> l-carnitine [mitochondrion] + heneicosanoylcarnitine [cytosol]
   Genes: Slc25a20

52. Carnitine O-Acetyltransferase (HMR_2701)
   CoA + heneicosanoylcarnitine <=> l-carnitine + heneicosanoyl coenzyme a  (mitochondrion)
   Genes: Crat or Cpt2

53. HMR 2703 (HMR_2703)
   l-carnitine [cytosol] + docosanoylcarnitine [mitochondrion] <=> l-carnitine [mitochondrion] + docosanoylcarnitine [cytosol]
   Genes: Slc25a20

54. Carnitine O-Acetyltransferase (HMR_2704)
   CoA + docosanoylcarnitine <=> l-carnitine + docosanoyl coenzyme a  (mitochondrion)
   Genes: Crat or Cpt2

55. HMR 2706 (HMR_2706)
   l-carnitine [cytosol] + docosenoylcarnitine [mitochondrion] <=> l-carnitine [mitochondrion] + docosenoylcarnitine [cytosol]
   Genes: Slc25a20

56. Carnitine O-Acetyltransferase (HMR_2707)
   l-carnitine + Docosenoyl-CoA <=> CoA + docosenoylcarnitine  (mitochondrion)
   Genes: Crat or Cpt2

57. HMR 2709 (HMR_2709)
   l-carnitine [cytosol] + docosenoylcarnitine(11) [mitochondrion] <=> l-carnitine [mitochondrion] + docosenoylcarnitine(11) [cytosol]
   Genes: Slc25a20

58. Carnitine O-Acetyltransferase (HMR_2710)
   l-carnitine + 11z-docosenoyl coenzyme a <=> CoA + docosenoylcarnitine(11)  (mitochondrion)
   Genes: Crat or Cpt2

59. HMR 2712 (HMR_2712)
   l-carnitine [cytosol] + octadecatrienoylcarnitine [mitochondrion] <=> l-carnitine [mitochondrion] + octadecatrienoylcarnitine [cytosol]
   Genes: Slc25a20

60. Carnitine O-Acetyltransferase (HMR_2713)
   CoA + octadecatrienoylcarnitine <=> l-carnitine + (9Z,12Z,15Z-Octadecatrienoyl) coenzyme A  (mitochondrion)
   Genes: Crat or Cpt2

61. HMR 2715 (HMR_2715)
   l-carnitine [mitochondrion] + stearidonyl carnitine [cytosol] <=> l-carnitine [cytosol] + stearidonyl carnitine [mitochondrion]
   Genes: Slc25a20

62. HMR 2718 (HMR_2718)
   l-carnitine [mitochondrion] + eicosatetranoyl carnitine [cytosol] <=> l-carnitine [cytosol] + eicosatetranoyl carnitine [mitochondrion]
   Genes: Slc25a20

63. HMR 2722 (HMR_2722)
   l-carnitine [mitochondrion] + O-timnodonyl-L-carnitine [cytosol] <=> l-carnitine [cytosol] + O-timnodonyl-L-carnitine [mitochondrion]
   Genes: Slc25a20

64. HMR 2727 (HMR_2727)
   l-carnitine [mitochondrion] + clupanodonyl carnitine [cytosol] <=> l-carnitine [cytosol] + clupanodonyl carnitine [mitochondrion]
   Genes: Slc25a20

65. HMR 2731 (HMR_2731)
   l-carnitine [cytosol] + cervonyl carnitine [mitochondrion] <=> l-carnitine [mitochondrion] + cervonyl carnitine [cytosol]
   Genes: Slc25a20

66. HMR 2734 (HMR_2734)
   l-carnitine [mitochondrion] + 11z,14z,17z-eicosatrienoylcarnitine [cytosol] <=> l-carnitine [cytosol] + 11z,14z,17z-eicosatrienoylcarnitine [mitochondrion]
   Genes: Slc25a20

67. Carnitine O-Acetyltransferase (HMR_2735)
   l-carnitine + 11z,14z,17z-eicosatrienoyl coenzyme a <=> CoA + 11z,14z,17z-eicosatrienoylcarnitine  (mitochondrion)
   Genes: Crat or Cpt2

68. HMR 2737 (HMR_2737)
   l-carnitine [mitochondrion] + 13z,16z,19z-docosatrienoylcarnitine [cytosol] <=> l-carnitine [cytosol] + 13z,16z,19z-docosatrienoylcarnitine [mitochondrion]
   Genes: Slc25a20

69. Carnitine O-Acetyltransferase (HMR_2738)
   l-carnitine + 13z,16z,19z-docosatrienoyl coenzyme a <=> CoA + 13z,16z,19z-docosatrienoylcarnitine  (mitochondrion)
   Genes: Crat or Cpt2

70. HMR 2740 (HMR_2740)
   l-carnitine [mitochondrion] + 10z,13z,16z,19z-docosatetraenoylcarnitine [cytosol] <=> l-carnitine [cytosol] + 10z,13z,16z,19z-docosatetraenoylcarnitine [mitochondrion]
   Genes: Slc25a20

71. Carnitine O-Acetyltransferase (HMR_2741)
   l-carnitine + 10z,13z,16z,19z-docosatetraenoyl coenzyme a <=> CoA + 10z,13z,16z,19z-docosatetraenoylcarnitine  (mitochondrion)
   Genes: Crat or Cpt2

72. HMR_2744
   l-carnitine [cytosol] + linoleyl carnitine [mitochondrion] <=> l-carnitine [mitochondrion] + linoleyl carnitine [cytosol]
   Genes: Slc25a20

73. HMR_2748
   l-carnitine [cytosol] + gamma-linolenyl carnitine [mitochondrion] <=> l-carnitine [mitochondrion] + gamma-linolenyl carnitine [cytosol]
   Genes: Slc25a20

74. HMR 2753 (HMR_2753)
   l-carnitine [cytosol] + O-dihomo-gamma-linolenyl-L-carnitine [mitochondrion] <=> l-carnitine [mitochondrion] + O-dihomo-gamma-linolenyl-L-carnitine [cytosol]
   Genes: Slc25a20

75. HMR 2757 (HMR_2757)
   l-carnitine [cytosol] + c20:4 carnitine [mitochondrion] <=> l-carnitine [mitochondrion] + c20:4 carnitine [cytosol]
   Genes: Slc25a20

76. HMR 2760 (HMR_2760)
   l-carnitine [cytosol] + Docosa-4,7,10,13,16-pentaenoyl carnitine [mitochondrion] <=> l-carnitine [mitochondrion] + Docosa-4,7,10,13,16-pentaenoyl carnitine [cytosol]
   Genes: Slc25a20

77. HMR 2764 (HMR_2764)
   l-carnitine [mitochondrion] + Docosa-4,7,10,13,16-pentaenoyl carnitine [cytosol] <=> l-carnitine [cytosol] + Docosa-4,7,10,13,16-pentaenoyl carnitine [mitochondrion]
   Genes: Slc25a20

78. HMR 2769 (HMR_2769)
   l-carnitine [cytosol] + 11z,14z-eicosadienoylcarnitine [mitochondrion] <=> l-carnitine [mitochondrion] + 11z,14z-eicosadienoylcarnitine [cytosol]
   Genes: Slc25a20

79. Carnitine O-Acetyltransferase (HMR_2770)
   l-carnitine + (11z,14z)-icosadienoyl coenzyme a <=> CoA + 11z,14z-eicosadienoylcarnitine  (mitochondrion)
   Genes: Crat or Cpt2

80. HMR 2772 (HMR_2772)
   l-carnitine [mitochondrion] + 13z,16z-docosadienoylcarnitine [cytosol] <=> l-carnitine [cytosol] + 13z,16z-docosadienoylcarnitine [mitochondrion]
   Genes: Slc25a20

81. Carnitine O-Acetyltransferase (HMR_2773)
   l-carnitine + 13z,16z-docosadienoyl coenzyme a <=> CoA + H+ + 13z,16z-docosadienoylcarnitine  (mitochondrion)
   Genes: Crat or Cpt2

82. HMR 2775 (HMR_2775)
   l-carnitine [mitochondrion] + 10z,13z,16z-docosatrienoylcarnitine [cytosol] <=> l-carnitine [cytosol] + 10z,13z,16z-docosatrienoylcarnitine [mitochondrion]
   Genes: Slc25a20

83. Carnitine O-Acetyltransferase (HMR_2776)
   l-carnitine + 10z,13z,16z-docosatrienoyl coenzyme a <=> CoA + 10z,13z,16z-docosatrienoylcarnitine  (mitochondrion)
   Genes: Crat or Cpt2

84. carnitine/acyl carnitine translocase, peroxisome (r1008)
   l-carnitine [cytosol] + c20:4 carnitine [peroxisome] => l-carnitine [peroxisome] + c20:4 carnitine [cytosol]

85. Mitochondrial Carrier (Mc) Tcdb:2.A.29.8.3 (r2434)
   l-carnitine [mitochondrion] + octanoyl carnitine [cytosol] <=> l-carnitine [cytosol] + octanoyl carnitine [mitochondrion]
   Genes: Slc25a20

86. Mitochondrial Carrier (Mc) Tcdb:2.A.29.8.3 (r2435)
   l-carnitine [mitochondrion] + L-Palmitoylcarnitine [cytosol] <=> l-carnitine [cytosol] + L-Palmitoylcarnitine [mitochondrion]
   Genes: Slc25a20

87. Mitochondrial Carrier (Mc) Tcdb:2.A.29.8.3 (r2437)
   l-carnitine [mitochondrion] + propionyl-carnitine [cytosol] <=> l-carnitine [cytosol] + propionyl-carnitine [mitochondrion]
   Genes: Slc25a20

88. Mitochondrial Carrier (Mc) Tcdb:2.A.29.8.3 (r2438)
   butyryl carnitine [cytosol] + l-carnitine [mitochondrion] <=> l-carnitine [cytosol] + butyryl carnitine [mitochondrion]
   Genes: Slc25a20

89. acetate mitochondrial transport via proton symport (ACt2m)
   H+ [cytosol] + acetate [cytosol] <=> H+ [mitochondrion] + acetate [mitochondrion]
   Genes: Slc16a1

90. adenosine facilated transport in mitochondria (ADNtm)
   adenosine [cytosol] <=> adenosine [mitochondrion]
   Genes: LOC100754792

91. diffusion of S-Adenosyl-L-homocysteine (AHCYStd)
   s-adenosyl-l-homocysteine [mitochondrion] <=> s-adenosyl-l-homocysteine [cytosol]

92. S-Adenosyl-L-methionine reversible transport, mitochondrial (AMETt2m)
   s-adenosyl-l-methionine [cytosol] + s-adenosyl-l-homocysteine [mitochondrion] <=> s-adenosyl-l-homocysteine [cytosol] + s-adenosyl-l-methionine [mitochondrion]
   Genes: Slc25a26

93. diffusion of S-Adenosyl-L-methionine (AMETtd)
   s-adenosyl-l-methionine [cytosol] <=> s-adenosyl-l-methionine [mitochondrion]
   Genes: Slc25a26

94. aldosterone intracellular transport (ALDSTRNtm)
   aldstrn c [cytosol] <=> aldstrn c [mitochondrion]

95. L-asparagine transport, mitochondrial (ASNtm)
   l-asparagine [cytosol] => l-asparagine [mitochondrion]

96. (R)-3-Hydroxybutanoate mitochondrial transport via H+ symport (BHBtm)
   H+ [cytosol] + (r)-3-hydroxybutanoate [cytosol] <=> H+ [mitochondrion] + (r)-3-hydroxybutanoate [mitochondrion]

97. BiGGEx08
   nicotinamide [mitochondrion] <=> nicotinamide [extracellular space]
   Genes: Abcc4 or Abcc5

98. Butyrate mitochondrial transport via proton symport, reversible (BUTt2m)
   H+ [cytosol] + butyrate (n-c4:0) [cytosol] <=> H+ [mitochondrion] + butyrate (n-c4:0) [mitochondrion]
   Genes: Slc16a1

99. Cob(II)alamine transport, mitochondrial (CBL2tm)
   cob ii alamin c62h88con13o14p [cytosol] => cob ii alamin c62h88con13o14p [mitochondrion]
   Genes: Mmaa

100. choline transport via diffusion (cytosol to mitochondria) (CHLtm)
   H+ [mitochondrion] + choline c5h14no [cytosol] <=> H+ [cytosol] + choline c5h14no [mitochondrion]
   Genes: Slc44a1

101. cholesterol intracellular transport (CHSTEROLt1)
   chsterol c [lysosome] <=> chsterol c [mitochondrion]
   Genes: Stard3

102. cholesterol intracellular transport (CHSTEROLt2)
   chsterol c [endoplasmic reticulum] <=> chsterol c [mitochondrion]
   Genes: Stard3

103. cholesterol intracellular transport (CHSTEROLt3)
   chsterol c [cytosol] <=> chsterol c [mitochondrion]
   Genes: Stard3

104. CTP diffusion in mitochondrion (CTPtm)
   ctp c9h12n3o14p3 [cytosol] <=> ctp c9h12n3o14p3 [mitochondrion]
   Genes: Slc25a36

105. Cyanide transport via diffusion (mitochondrial) (CYANtm)
   hydrogen cyanide [cytosol] <=> hydrogen cyanide [mitochondrion]

106. cytidine facilated transport in mitochondria (CYTDtm)
   cytidine [cytosol] <=> cytidine [mitochondrion]
   Genes: LOC100754792

107. diacylglycerol mitochondrion transport (DAG_Hstem)
   Diacylglycerol [cytosol] => Diacylglycerol [mitochondrion]
   Genes: LOC100765800 or LOC100766093

108. deoxycytidine facilated transport in mitochondria (DCYTtm)
   deoxycytidine [cytosol] <=> deoxycytidine [mitochondrion]
   Genes: LOC100754792

109. lipid, flip-flop intracellular transport (DECDPtm)
   all trans decaprenyl diphosphate [cytosol] <=> all trans decaprenyl diphosphate [mitochondrion]

110. deoyguanosine transport in mitochondria (DGSNtm)
   deoxyguanosine [cytosol] <=> deoxyguanosine [mitochondrion]

111. D-lactate transport, mitochondrial (D_LACtm)
   H+ [cytosol] + (r)-lactate [cytosol] <=> H+ [mitochondrion] + (r)-lactate [mitochondrion]
   Genes: Slc16a1

112. dATP transport via ADP antiport (DNDPt1m)
   adp c10h12n5o10p2 [mitochondrion] + datp c10h12n5o12p3 [cytosol] => adp c10h12n5o10p2 [cytosol] + datp c10h12n5o12p3 [mitochondrion]
   Genes: Slc25a19

113. dATP transport via ATP antiport (DNDPt2m)
   atp c10h12n5o13p3 [mitochondrion] + datp c10h12n5o12p3 [cytosol] => atp c10h12n5o13p3 [cytosol] + datp c10h12n5o12p3 [mitochondrion]
   Genes: Slc25a19

114. dUTP transport via ADP antiport (DNDPt42m)
   adp c10h12n5o10p2 [mitochondrion] + dutp c9h11n2o14p3 [cytosol] => adp c10h12n5o10p2 [cytosol] + dutp c9h11n2o14p3 [mitochondrion]
   Genes: Slc25a19

115. dUTP transport via ATP antiport (DNDPt43m)
   atp c10h12n5o13p3 [mitochondrion] + dutp c9h11n2o14p3 [cytosol] => atp c10h12n5o13p3 [cytosol] + dutp c9h11n2o14p3 [mitochondrion]
   Genes: Slc25a19

116. dTTP transport via ATP antiport (DNDPt44m)
   atp c10h12n5o13p3 [mitochondrion] + dttp c10h13n2o14p3 [cytosol] => atp c10h12n5o13p3 [cytosol] + dttp c10h13n2o14p3 [mitochondrion]
   Genes: Slc25a19

117. dTTP transport via ADP antiport (DNDPt45m)
   adp c10h12n5o10p2 [mitochondrion] + dttp c10h13n2o14p3 [cytosol] => adp c10h12n5o10p2 [cytosol] + dttp c10h13n2o14p3 [mitochondrion]
   Genes: Slc25a19

118. dCTP transport via ADP antiport (DNDPt55m)
   adp c10h12n5o10p2 [mitochondrion] + dctp c9h12n3o13p3 [cytosol] => adp c10h12n5o10p2 [cytosol] + dctp c9h12n3o13p3 [mitochondrion]
   Genes: Slc25a19

119. dCTP transport via ATP antiport (DNDPt56m)
   atp c10h12n5o13p3 [mitochondrion] + dctp c9h12n3o13p3 [cytosol] => atp c10h12n5o13p3 [cytosol] + dctp c9h12n3o13p3 [mitochondrion]
   Genes: Slc25a19

120. dGTP transport via ATP antiport (DNDPt57m)
   atp c10h12n5o13p3 [mitochondrion] + dgtp c10h12n5o13p3 [cytosol] => atp c10h12n5o13p3 [cytosol] + dgtp c10h12n5o13p3 [mitochondrion]
   Genes: Slc25a19

121. dGTP transport via ADP antiport (DNDPt58m)
   adp c10h12n5o10p2 [mitochondrion] + dgtp c10h12n5o13p3 [cytosol] => adp c10h12n5o10p2 [cytosol] + dgtp c10h12n5o13p3 [mitochondrion]
   Genes: Slc25a19

122. iron (II) transport (FE2tm)
   H+ [cytosol] + iron (fe2+) [cytosol] => H+ [mitochondrion] + iron (fe2+) [mitochondrion]
   Genes: Slc25a37 or Slc25a28

123. formate mitochondrial transport (FORt2m)
   formate [mitochondrion] <=> formate [cytosol]

124. Fumarate:sulfite antiport, mitochondrial (FUMSO3tm)
   fumarate [cytosol] + sulfite [mitochondrion] <=> sulfite [cytosol] + fumarate [mitochondrion]
   Genes: Slc25a10

125. Fumarate:sulfate antiport, mitochondrial (FUMSO4tm)
   fumarate [cytosol] + sulfate [mitochondrion] <=> sulfate [cytosol] + fumarate [mitochondrion]
   Genes: Slc25a10

126. fumarate transport, mitochondrial (FUMtm)
   fumarate [cytosol] + phosphate [mitochondrion] <=> phosphate [cytosol] + fumarate [mitochondrion]
   Genes: Slc25a10

127. Fumarate:thiosulfate antiport, mitochondrial (FUMTSULtm)
   fumarate [cytosol] + thiosulfate [mitochondrion] <=> fumarate [mitochondrion] + thiosulfate [cytosol]
   Genes: Slc25a10

128. Dicarboxylate/tricarboxylate carrier (fum:succ), mitochondrial (r0821)
   fumarate [cytosol] + succinate [mitochondrion] <=> succinate [cytosol] + fumarate [mitochondrion]
   Genes: Slc25a10

129. Dicarboxylate/tricarboxylate carrier (fum:mal-L), mitochondrial (r0822)
   fumarate [cytosol] + (s)-malate(2-) [mitochondrion] <=> (s)-malate(2-) [cytosol] + fumarate [mitochondrion]
   Genes: Slc25a10

130. alpha-ketoglutarate/malate transporter (AKGMALtm)
   2-oxoglutarate [mitochondrion] + (s)-malate(2-) [cytosol] <=> 2-oxoglutarate [cytosol] + (s)-malate(2-) [mitochondrion]
   Genes: Slc25a11 or Slc25a10

131. Mitochondrial Carrier (MC) TCDB:2.A.29.7.2 (AKGACONtm)
   2-oxoglutarate [cytosol] + cis-aconitate [mitochondrion] <=> 2-oxoglutarate [mitochondrion] + cis-aconitate [cytosol]
   Genes: Slc25a1

132. Mitochondrial Carrier (MC) TCDB:2.A.29.7.2 (CITACONtm)
   cis-aconitate [cytosol] + citrate [mitochondrion] <=> citrate [cytosol] + cis-aconitate [mitochondrion]
   Genes: Slc25a1

133. Mitochondrial Carrier (MC) TCDB:2.A.29.7.2 (ICITACONtm)
   cis-aconitate [cytosol] + isocitrate [mitochondrion] <=> cis-aconitate [mitochondrion] + isocitrate [cytosol]
   Genes: Slc25a1

134. Mitochondrial Carrier (MC) TCDB:2.A.29.7.2 (MALACONtm)
   cis-aconitate [mitochondrion] + (s)-malate(2-) [cytosol] <=> cis-aconitate [cytosol] + (s)-malate(2-) [mitochondrion]
   Genes: Slc25a1

135. Mitochondrial Carrier (MC) TCDB:2.A.29.7.2 (OXAACONtm)
   cis-aconitate [mitochondrion] + oxalate [cytosol] <=> cis-aconitate [cytosol] + oxalate [mitochondrion]
   Genes: Slc25a1

136. Mitochondrial Carrier (MC) TCDB:2.A.29.7.2 (PEPACONtm)
   cis-aconitate [mitochondrion] + phosphoenolpyruvate [cytosol] <=> cis-aconitate [cytosol] + phosphoenolpyruvate [mitochondrion]
   Genes: Slc25a1

137. Mitochondrial Carrier (MC) TCDB:2.A.29.7.2 (SUCCACONtm)
   succinate [cytosol] + cis-aconitate [mitochondrion] <=> succinate [mitochondrion] + cis-aconitate [cytosol]
   Genes: Slc25a1

138. succinate transport, mitochondrial (SUCCt2m)
   succinate [cytosol] + phosphate [mitochondrion] <=> phosphate [cytosol] + succinate [mitochondrion]
   Genes: Slc25a10

139. Dicarboxylate/tricarboxylate carrier (akg:succ), mitochondrial (r0819)
   2-oxoglutarate [cytosol] + succinate [mitochondrion] <=> 2-oxoglutarate [mitochondrion] + succinate [cytosol]
   Genes: Slc25a10

140. Transport of Glutarate, Mitochondrial (GLUTAROAT3tm)
   2-oxoglutarate [mitochondrion] + glutarate [cytosol] <=> 2-oxoglutarate [cytosol] + glutarate [mitochondrion]
   Genes: Slc22a8

141. Mitochondrial Carrier (MC) TCDB:2.A.29.7.2 (r2373)
   2-oxoglutarate [cytosol] + citrate [mitochondrion] <=> 2-oxoglutarate [mitochondrion] + citrate [cytosol]
   Genes: Slc25a1

142. Mitochondrial Carrier (MC) TCDB:2.A.29.7.2 (r2377)
   2-oxoglutarate [cytosol] + cis-aconitate(3-); (1z)-prop-1-ene-1,2,3-tricarboxylat [mitochondrion] <=> 2-oxoglutarate [mitochondrion] + cis-aconitate(3-); (1z)-prop-1-ene-1,2,3-tricarboxylat [cytosol]
   Genes: Slc25a1

143. Mitochondrial Carrier (MC) TCDB:2.A.29.7.2 (r2371)
   citrate [mitochondrion] + cis-aconitate(3-); (1z)-prop-1-ene-1,2,3-tricarboxylat [cytosol] <=> citrate [cytosol] + cis-aconitate(3-); (1z)-prop-1-ene-1,2,3-tricarboxylat [mitochondrion]
   Genes: Slc25a1

144. Mitochondrial Carrier (MC) TCDB:2.A.29.7.2 (r2378)
   succinate [cytosol] + cis-aconitate(3-); (1z)-prop-1-ene-1,2,3-tricarboxylat [mitochondrion] <=> succinate [mitochondrion] + cis-aconitate(3-); (1z)-prop-1-ene-1,2,3-tricarboxylat [cytosol]
   Genes: Slc25a1

145. Mitochondrial Carrier (MC) TCDB:2.A.29.7.2 (r2379)
   (s)-malate(2-) [cytosol] + cis-aconitate(3-); (1z)-prop-1-ene-1,2,3-tricarboxylat [mitochondrion] <=> (s)-malate(2-) [mitochondrion] + cis-aconitate(3-); (1z)-prop-1-ene-1,2,3-tricarboxylat [cytosol]
   Genes: Slc25a1

146. Mitochondrial Carrier (MC) TCDB:2.A.29.7.2 (r2380)
   oxalate [cytosol] + cis-aconitate(3-); (1z)-prop-1-ene-1,2,3-tricarboxylat [mitochondrion] <=> oxalate [mitochondrion] + cis-aconitate(3-); (1z)-prop-1-ene-1,2,3-tricarboxylat [cytosol]
   Genes: Slc25a1

147. Mitochondrial Carrier (MC) TCDB:2.A.29.7.2 (r2389)
   H+ [cytosol] + 2-oxoglutarate [mitochondrion] + cis-aconitate(3-); (1z)-prop-1-ene-1,2,3-tricarboxylat [cytosol] => H+ [mitochondrion] + 2-oxoglutarate [cytosol] + cis-aconitate(3-); (1z)-prop-1-ene-1,2,3-tricarboxylat [mitochondrion]
   Genes: Slc25a1

148. Mitochondrial Carrier (MC) TCDB:2.A.29.7.2 (r2394)
   phosphoenolpyruvate [cytosol] + cis-aconitate(3-); (1z)-prop-1-ene-1,2,3-tricarboxylat [mitochondrion] <=> phosphoenolpyruvate [mitochondrion] + cis-aconitate(3-); (1z)-prop-1-ene-1,2,3-tricarboxylat [cytosol]
   Genes: Slc25a1

149. Mitochondrial Carrier (MC) TCDB:2.A.29.7.2 (r2390)
   H+ [cytosol] + succinate [mitochondrion] + cis-aconitate(3-); (1z)-prop-1-ene-1,2,3-tricarboxylat [cytosol] => H+ [mitochondrion] + succinate [cytosol] + cis-aconitate(3-); (1z)-prop-1-ene-1,2,3-tricarboxylat [mitochondrion]
   Genes: Slc25a1

150. Mitochondrial Carrier (MC) TCDB:2.A.29.2.2 (r0829)
   succinate [cytosol] + sulfate [mitochondrion] <=> succinate [mitochondrion] + sulfate [cytosol]
   Genes: Slc25a10

151. Malate:sulfate antiport, mitochondrial (MALSO4tm)
   sulfate [mitochondrion] + (s)-malate(2-) [cytosol] <=> sulfate [cytosol] + (s)-malate(2-) [mitochondrion]
   Genes: Slc25a10

152. citrate transport, mitochondrial (CITtam)
   citrate [cytosol] + (s)-malate(2-) [mitochondrion] <=> citrate [mitochondrion] + (s)-malate(2-) [cytosol]
   Genes: Slc25a1

153. citrate transport, mitochondrial (CITtbm)
   citrate [cytosol] + phosphoenolpyruvate [mitochondrion] <=> citrate [mitochondrion] + phosphoenolpyruvate [cytosol]
   Genes: Slc25a1

154. Citrate/succinate carrier, mitochondrial (r0915)
   succinate [mitochondrion] + citrate [cytosol] <=> succinate [cytosol] + citrate [mitochondrion]
   Genes: Slc25a1

155. Isocitrate/citrate carrier, mitochondrial (r0917)
   citrate [cytosol] + isocitrate [mitochondrion] <=> citrate [mitochondrion] + isocitrate [cytosol]
   Genes: Slc25a1

156. Mitochondrial Carrier (MC) TCDB:2.A.29.7.2 (r2374)
   citrate [mitochondrion] + oxalate [cytosol] <=> citrate [cytosol] + oxalate [mitochondrion]
   Genes: Slc25a1

157. HMR 4964 (HMR_4964)
   H+ [cytosol] + citrate [cytosol] + (s)-malate(2-) [mitochondrion] => H+ [mitochondrion] + citrate [mitochondrion] + (s)-malate(2-) [cytosol]
   Genes: Slc25a1

158. Malate:sulfite antiport, mitochondrial (MALSO3tm)
   sulfite [mitochondrion] + (s)-malate(2-) [cytosol] <=> sulfite [cytosol] + (s)-malate(2-) [mitochondrion]
   Genes: Slc25a10

159. malate transport, mitochondrial (MALtm)
   phosphate [mitochondrion] + (s)-malate(2-) [cytosol] <=> phosphate [cytosol] + (s)-malate(2-) [mitochondrion]
   Genes: Slc25a10

160. Malate:thiosulfate antiport, mitochondrial (MALTSULtm)
   thiosulfate [mitochondrion] + (s)-malate(2-) [cytosol] <=> (s)-malate(2-) [mitochondrion] + thiosulfate [cytosol]
   Genes: Slc25a10